trans-caffeate degradation (aerobic) in an organism or community that the file does not name
Subsystem of EL (cumbof/muODE), a genome-scale metabolic model of an organism or community that the file does not name. It holds 4 reactions and 5 genes.

reaction | equation | compartment | EC | gene rule | PMID
rxn01571_c0: Ferulate:CoA ligase (AMP-forming) | ATP + CoA + Ferulate => H+ + AMP + PPi + Feruloyl-CoA | cytosol | 6.2.1.34 | CP001726_1_1815 or CP001726_1_1828 or CP001726_1_1850 or CP001726_1_2874 | -
rxn01613_c0: trans-Cinnamate:CoA ligase (AMP-forming) | ATP + CoA + (E)-Cinnamate => H+ + AMP + PPi + Cinnamoyl-CoA | cytosol | 6.2.1.-, 6.2.1.12 | CP001726_1_1815 or CP001726_1_1828 | -
rxn03969_c0: vanillin:NAD oxidoreductase | H2O + NAD + Vanillin => 2 H+ + NADH + Vanillate | cytosol | 1.2.1.67 | CP001726_1_1834 | -
rxn12681_c0: Vanillin: NAD oxidoreductase (34dhbald) | H2O + NAD + Protocatechualdehyde <=> H+ + NADH + Protocatechuate | cytosol | 1.2.1.67 | CP001726_1_1834 | -

Genes: CP001726_1_1815, CP001726_1_1828, CP001726_1_1850, CP001726_1_2874, CP001726_1_1834